One subsystem of Path2Models BMID000000141672, a genome-scale metabolic model of Buchnera aphidicola subsp. Acyrthosiphon pisum (strain APS): 4 reactions and 1 gene.
The model assigns no subsystems; reactions are grouped by the KEGG pathway of their KEGG reaction, so a group may be only a fragment of its pathway. Arrows are two-way because the pipeline did not curate directions.

reaction | equation | compartment | EC | gene rule | PMID
ATP:D-tagatose-6-phosphate 1-phosphotransferase | H(+) + D-tagatose 1,6-bisphosphate + ADP ⇌ ATP + D-tagatofuranose 6-phosphate(2-) | intracellular | 2.7.1.11, 2.7.1.144, 2.7.1.145, 2.7.1.56 | BU305 | -
CTP:D-Tagatose 6-phosphate 1-phosphotransferase | 2 H(+) + D-tagatose 1,6-bisphosphate + CDP ⇌ CTP(3-) + D-tagatofuranose 6-phosphate(2-) | intracellular | 2.7.1.11 | BU305 | -
UTP:D-Tagatose 6-phosphate 1-phosphotransferase | 2 H(+) + D-tagatose 1,6-bisphosphate + UDP ⇌ UTP (3-) + D-tagatofuranose 6-phosphate(2-) | intracellular | 2.7.1.11 | BU305 | -
ITP:D-Tagatose 6-phosphate 1-phosphotransferase | 2 H(+) + D-tagatose 1,6-bisphosphate + IDP ⇌ ITP(3-) + D-tagatofuranose 6-phosphate(2-) | intracellular | 2.7.1.11 | BU305 | -

Subsystem: Galactose metabolism